Smeli (uditakankananonononono/mega27-02-virtual-cell): Central Metabolism
Organism: Sinorhizobium meliloti 1021
5 reactions and 6 genes.
The model file names no subsystems; reactions are grouped by the subsystem or pathway that their identifiers have in BiGG, VMH, KEGG or MetaCyc, so a group may be only a fragment of its pathway.

1. 1,3-propanediol dehydrogenase (13PPDH), EC 1.1.1.202
   3-Hydroxypropanal + H+ + NADH ⇌ 1,3-Propanediol + NAD+  (cytosol)
   Genes: SMc01582

2. Glycerol-3-phosphate dehydrogenase (FAD) (G3PD), EC 1.1.5.3, 1.1.99.5
   FAD + Glycerol 3-phosphate ⇌ Dihydroxyacetone phosphate + FADH2  (cytosol)
   Genes: SM_b20499

3. Inositol 2-dehydrogenase (INS2D), EC 1.1.1.18
   Myo-Inositol + NAD+ → 2-Inosose + H+ + NADH  (cytosol)
   Genes: SM_b20899 or SMc01163 or SMc03812

4. Pyruvate,phosphate dikinase. (PPDK), EC 2.7.9.1
   ATP + Phosphate + Pyruvate → AMP + H+ + Phosphoenolpyruvate + Diphosphate  (cytosol)
   Genes: SMc00025

5. Vinylacetyl-CoA Delta-isomerase (VACOAI), EC 5.3.3.3
   Vinylacetyl-CoA ⇌ Crotonoyl-CoA  (cytosol)